One subsystem of Lactobacillus parabuchneri strain FAM23164 (Tjmoutinho/Lactobacillus), a genome-scale metabolic model of Lentilactobacillus parabuchneri: 15 reactions and 13 genes.
The model file names no subsystems; reactions are grouped by the subsystem or pathway that their identifiers have in BiGG, VMH, KEGG or MetaCyc, so a group may be only a fragment of its pathway.

- H2O + 5-Methylthioadenosine <=> Adenine + 5-Methylthio-D-ribose in the cytosol. Methylthioadenosine methylthioribohydrolase (EC 3.2.2.16, 3.2.2.9), encoded by 152331_._30_._peg_._226 and 152331_._30_._peg_._226.
- H2O + S-Adenosyl-homocysteine <=> Adenine + S-Ribosylhomocysteine in the cytosol. S-Adenosyl-L-homocysteine homocysteinylribohydrolase (EC 3.2.2.9), encoded by 152331_._30_._peg_._226 and 152331_._30_._peg_._226.
- Acetyl-CoA + L-Homoserine => CoA + O-Acetyl-L-homoserine in the cytosol. Acetyl-CoA:L-homoserine O-acetyltransferase (EC 2.3.1.31), encoded by 152331_._30_._peg_._1608.
- H2S2O3 + O-Acetyl-L-homoserine + trdrd => Acetate + H+ + Sulfite + Homocysteine + trdox in the cytosol. O-acetyl-L-homoserine acetate-lyase (L-homocysteine forming), encoded by 152331_._30_._peg_._1606.
- L-Cysteine + O-Acetyl-L-homoserine <=> Acetate + H+ + Cystathionine in the cytosol. O-Acetyl-L-homoserine succinate-lyase (adding cysteine) (EC 2.5.1.48), encoded by 152331_._30_._peg_._278.
- 3-Sulfolactate <=> Pyruvate + Sulfite in the cytosol. 3-sulfolactate bisulfite-lyase (EC 4.4.1.24), encoded by 152331_._30_._peg_._1115.
- S-Adenosyl-L-methionine + Homocysteine => S-Adenosyl-homocysteine + L-Methionine + H+ in the cytosol. S-Adenosyl-L-methionine:L-homocysteine S-methyltransferase (EC 2.1.1.10), encoded by 152331_._30_._peg_._1051.
- Homocysteine + 5-Methyltetrahydropteroyltri-L-glutamate <=> L-Methionine + Tetrahydropteroyltri-L-glutamate in the cytosol. 5-Methyltetrahydropteroyltri-L-glutamate:L-homocysteine S-methyltransferase (EC 2.1.1.14), encoded by 152331_._30_._peg_._602.
- H2O + ATP + L-Methionine => Phosphate + PPi + S-Adenosyl-L-methionine + H+ in the cytosol. ATP:L-methionine S-adenosyltransferase (EC 2.5.1.6), encoded by 152331_._30_._peg_._2022.
- L-Glutamate + 4-methylthio 2-oxobutyrate <=> 2-Oxoglutarate + L-Methionine in the cytosol. 2-keto-4-methylthiobutyrate transamination (EC 2.6.1.5, 2.6.1.57), encoded by 152331_._30_._peg_._148.
- H2S + O-Acetyl-L-homoserine => Acetate + Homocysteine in the cytosol. O-acetyl-L-homoserine:hydrogen sulfide S-(3-amino-3-carboxypropyl)transferase (EC 2.5.1.49, 4.2.99.10), encoded by 152331_._30_._peg_._1606.
- NAD + 3-Mercaptolactate <=> NADH + H+ + Mercaptopyruvate in the cytosol. 3-Mercaptolactate:NAD+ oxidoreductase (EC 1.1.1.27), encoded by 152331_._30_._peg_._1796 or 152331_._30_._peg_._663 or 152331_._30_._peg_._666.
- Succinyl-CoA + L-Homoserine => CoA + O-Succinyl-L-homoserine in the cytosol. Succinyl-CoA:L-homoserine O-succinyltransferase (EC 2.3.1.46), encoded by 152331_._30_._peg_._1605.
- H2S + O-Succinyl-L-homoserine => Succinate + Homocysteine in the cytosol. O4-succinyl-L-homoserine:hydrogen sulfide S-(3-amino-3-carboxypropyl)transferase (EC 2.5.1.-, 2.5.1.48), encoded by 152331_._30_._peg_._1606.
- H2O + O-Succinyl-L-homoserine => NH3 + Succinate + H+ + 2-Oxobutyrate in the cytosol. O-Succinyl-L-homoserine succinate-lyase (deaminating; 2-oxobutanoate-forming) (EC 2.5.1.48, 4.3.1.-), encoded by 152331_._30_._peg_._278.

Subsystem: Cysteine and methionine metabolism